One subsystem of AGORA 1.03 Aeromonas hydrophila subsp. hydrophila ATCC 7966, a genome-scale metabolic model of Aeromonas hydrophila subsp. hydrophila ATCC 7966: 16 reactions and 21 genes.

- L-Arogenate + H+ -> CO2 + H2O + L-phenylalanine in the cytosol. L-Arogenate hydro-lyase (EC 4.2.1.51, 4.2.1.91), encoded by g.26547.CDS.2064.
- O2 + L-phenylalanine + 5,6,7,8-tetrahydrobiopterin -> 6,7-dihydrobiopterin + H2O + L-tyrosine in the cytosol. L-Phenylalanine,tetrahydrobiopterin:oxygen oxidoreductase, encoded by g.26547.CDS.1893.
- 2-Oxoglutarate + L-phenylalanine <-> L-glutamate(1-) + keto-phenylpyruvate in the cytosol. Phenylalanine Transaminase (EC 2.6.1.1, 2.6.1.5, 2.6.1.57), encoded by 380703.7.peg.2197.
- O2 + keto-phenylpyruvate -> 2-Hydroxyphenylacetate + CO2 in the cytosol. Phenylpyruvate:Oxygen Oxidoreductase (Hydroxylating, Decarboxylating) (EC 1.13.11.27), encoded by g.26547.CDS.2290 or g.26547.CDS.2290.
- O2 + L-phenylalanine + 5,6,7,8-tetrahydrobiopterin -> 4a-hydroxytetrahydrobiopterin + L-tyrosine in the cytosol. L-Phenylalanine, Tetrahydrobiopterin:Oxygen Oxidoreductase (4-Hydroxylating), encoded by g.26547.CDS.1893.
- H+ + L-phenylalanine -> CO2 + 2-phenylethanaminium in the cytosol. L-Phenylalanine Carboxy-Lyase (EC 4.1.1.28, 4.1.1.53), encoded by g.26547.CDS.472.
- D-Erythrose 4-phosphate + H2O + Phosphoenolpyruvate -> 2-Dehydro-3-deoxy-D-arabino-heptonate 7-phosphate + phosphate in the cytosol. 3-deoxy-D-arabino-heptulosonate 7-phosphate synthetase (EC 2.5.1.54), encoded by (g.26547.CDS.2246 or g.26547.CDS.1544 or g.26547.CDS.2651 or g.26547.CDS.1958) and unknown genes.
- 2-Dehydro-3-deoxy-D-arabino-heptonate 7-phosphate -> 3-Dehydroquinate + phosphate in the cytosol. 3-dehydroquinate synthase (EC 4.2.3.4), encoded by g.26547.CDS.3523.
- 3-Dehydroquinate -> 3-Dehydroshikimate + H2O in the cytosol. 3-dehydroquinate dehydratase, irreversible (EC 4.2.1.10), encoded by g.26547.CDS.3808.
- 3-Dehydroshikimate + H+ + NADPH <-> NADP+ + Shikimate in the cytosol. shikimate dehydrogenase (EC 1.1.1.25, 1.1.1.282), encoded by g.26547.CDS.737.
- ATP + Shikimate -> ADP + H+ + Shikimate 5-phosphate in the cytosol. shikimate kinase (EC 2.7.1.71), encoded by 380703.5.peg.3041.
- Phosphoenolpyruvate + Shikimate 5-phosphate <-> 5-O-(1-Carboxyvinyl)-3-phosphoshikimate + phosphate in the cytosol. 3-phosphoshikimate 1-carboxyvinyltransferase (EC 2.5.1.19), encoded by 380703.5.peg.1905.
- 5-O-(1-Carboxyvinyl)-3-phosphoshikimate -> chorismate + phosphate in the cytosol. chorismate synthase (EC 4.2.3.5), encoded by 380703.5.peg.2248.
- chorismate -> Prephenate in the cytosol. chorismate mutase (EC 5.4.99.5), encoded by 380703.5.peg.1046 or 380703.5.peg.1590.
- L-Arogenate + Oxaloacetate <-> L-aspartate(1-) + Prephenate in the cytosol. L-arogenate:2-oxoglutarate aminotransferase, encoded by 380703.5.peg.2089 or 380703.5.peg.2508 or 380703.5.peg.2661 or 380703.5.peg.597.
- H+ + Prephenate -> CO2 + H2O + keto-phenylpyruvate in the cytosol. prephenate dehydratase (EC 4.2.1.51, 4.2.1.91), encoded by 380703.5.peg.1046.

Genes: g.26547.CDS.2064, 380703.5.peg.1046, 380703.5.peg.1590, 380703.5.peg.2248, g.26547.CDS.2246, g.26547.CDS.1544, g.26547.CDS.2651, g.26547.CDS.1958, g.26547.CDS.3523, g.26547.CDS.3808, 380703.5.peg.2089, 380703.5.peg.2508, 380703.5.peg.2661, 380703.5.peg.597, g.26547.CDS.1893, 380703.7.peg.2197, g.26547.CDS.472, g.26547.CDS.2290, 380703.5.peg.1905, g.26547.CDS.737, 380703.5.peg.3041

Subsystem: Phenylalanine metabolism